Path2Models BMID000000141294: Biosynthesis of ansamycins
Organism: Bifidobacterium animalis subsp. lactis (strain DSM 10140 / JCM 10602 / LMG 18314)
1 reaction and 1 gene.
The model assigns no subsystems; reactions are grouped by the KEGG pathway of their KEGG reaction, so a group may be only a fragment of its pathway. Arrows are two-way because the pipeline did not curate directions.

1. sedoheptulose-7-phosphate:D-glyceraldehyde-3-phosphate glycolaldehydetransferase, EC 2.2.1.-, 2.2.1.1
   sedoheptulose 7-phosphate(2-) + 1-deoxy-1-imino-D-erythrose 4-phosphate <-> 3-amino-3-deoxy-D-fructose 6-phosphate + D-ribose 5-phosphate  (intracellular)
   Genes: tkt